# Cardiolipin Biosynthesis CL(16:1(9Z)/16:1(11Z)/16:1(9Z)/22:1(11Z)) (SMP0011951, PW012809)

Organism: Saccharomyces cerevisiae
Category: Metabolite Pathway / Metabolic

## Summary
The biosynthesis of cardiolipin (CL) begins in the endoplasmic reticulum. Glycerone phosphate interacts with an NADPH resulting in the release of NADP and glycerol 3-phosphate. Glycerol 3-phosphate reacts with glycerol-3-phosphate O-acyltransferase resulting in the release of 1-acyl-sn-glycerol 3-phosphate (lysophosphatidic acid or LysoPA). The resulting compound reacts with an acyl-CoA via lysophosphatidate acyltransferase, resulting in the release of a phosphatidic acid (PA or 1,2-diacyl-sn-glycerol 3-phosphate). Phosphatidic acid is transported to the mitochondrial outer membrane. Once in, it gets transported into the mitochondrial inner membrane. The phosphatidic acid reacts with cytidine triphosphate through a phosphatidate cytidyltransferase resulting in the release of a CDP-diacylglycerol (CDP-DG). The resulting compound reacts with a glycerol 3-phosphate through a CDP-diacylglycerol-glycerol-3-phosphate 3-phosphatidyltransferase resulting in the release of cytidine monophosphate and phosphatidylglycerophosphate (PGP). PGP reacts with phosphatidylglycerophosphatase GEP4 resulting in the release of phosphatidylglycerol (PG). PG reacts with a CDP-DG through a cardiolipin synthase resulting in the release of CL and cytidine monophosphate. Cardiolipin remodelling begins with the removal of an acyl chain to form 1-monolysocardiolipin (1-MLCL) via the lipase Cld1p. This is followed by the enzyme Taz1p transferring an acyl chain from a phospholipid (e.g. phosphatidylcholine) to reform cardiolipin.

## Reactions
1. Hydrogen Ion + Glycerone phosphate + NADPH => NADP + Glycerol 3-phosphate
2. (2E)-Hexadecenoyl-CoA + Glycerol 3-phosphate => Coenzyme A + 1-palmitoylglycerol 3-phosphate; catalyst: Glycerol-3-phosphate O-acyltransferase (GPT2, SCT1)
3. Palmityl-CoA + 1-palmitoylglycerol 3-phosphate => Coenzyme A + PA(16:1(9Z)/16:1(11Z)); catalyst: oleoyl-CoA: lysophosphatidate acyltransferase (LOA1, ALE1, TGL4, SLC1, TGL5)
4. Transport: PA(16:1(9Z)/16:1(11Z)) [Endoplasmic Reticulum] => PA(16:1(9Z)/16:1(11Z)) [Mitochondrial Outer Membrane]; transporter: ERMES COMPLEX (MMM1, MDM12, MDM10, MDM34)
5. Transport: PA(16:1(9Z)/16:1(11Z)) [Mitochondrial Outer Membrane] => PA(16:1(9Z)/16:1(11Z)) [Inner Membrane]; transporter: Ups1/Mdm35p heterodimer (UPS1, MDM35)
6. Cytidine triphosphate + Hydrogen Ion + PA(16:1(9Z)/16:1(11Z)) => CDP-DG(16:1(9Z)/16:1(11Z)) + Pyrophosphate; catalyst: Phosphatidate cytidylyltransferase (CDS1, TAM41); EC 2.7.7.41
7. CDP-DG(16:1(9Z)/16:1(11Z)) + Glycerol 3-phosphate => Cytidine monophosphate + Hydrogen Ion + PGP(16:1(9Z)/16:1(11Z)); catalyst: CDP-diacylglycerol--glycerol-3-phosphate 3-phosphatidyltransferase (PGS1); EC 2.7.8.5
8. Water + PGP(16:1(9Z)/16:1(11Z)) => Phosphate + PG(16:1(9Z)/16:1(11Z)); catalyst: Phosphatidylglycerophosphatase GEP4, mitochondrial (GEP4); EC 3.1.3.27
9. PG(16:1(9Z)/16:1(11Z)) + CDP-DG(16:0/16:0) => Cytidine monophosphate + Hydrogen Ion + CL(16:1(9Z)/16:1(11Z)/16:1(9Z)/22:1(11Z)); catalyst: Cardiolipin synthase (CMP-forming) (CRD1); EC 2.7.8.41
10. CL(16:1(9Z)/16:1(11Z)/16:1(9Z)/22:1(11Z)) => CL(16:1(9Z)/16:1(11Z)/16:1(9Z)/22:1(11Z)) (the change is not specified)
11. CL(16:1(9Z)/16:1(11Z)/16:1(9Z)/22:1(11Z)) => 1-MLCL(0:0/16:0/16:0/16:0); catalyst: lipase Cldp1 (CENPK1137D_3078)
12. 1-MLCL(0:0/16:0/16:0/16:0) => 2-MLCL(16:0/16:0/16:0/0:0)
13. 2-MLCL(16:0/16:0/16:0/0:0) => 2-MLCL(16:0/16:0/16:0/0:0) (the change is not specified)
14. 2-MLCL(16:0/16:0/16:0/0:0) => CL(16:1(9Z)/16:1(11Z)/16:1(9Z)/22:1(11Z)); catalyst: transacylase Taz1p (CENPK1137D_1833)

## Proteins
Glycerol-3-phosphate O-acyltransferase 2 (GPT2, P36148); Glycerol-3-phosphate O-acyltransferase 1 (SCT1, P32784); acyl-CoA:lyso-phospholipid acyltransferase (ALE1, Q08548); Probable 1-acyl-sn-glycerol-3-phosphate acyltransferase (SLC1, P33333); Lipase 4 (TGL4, P36165); Lysophosphatidic acid:oleoyl-CoA acyltransferase 1 (LOA1, Q06508); Lipase 5 (TGL5, Q12043); CDP-diacylglycerol--glycerol-3-phosphate 3-phosphatidyltransferase (PGS1, P25578); Phosphatidate cytidylyltransferase, mitochondrial (TAM41, P53230); Phosphatidylglycerophosphatase GEP4, mitochondrial (GEP4, P38812); Protein UPS1, mitochondrial (UPS1, Q05776); Mitochondrial distribution and morphology protein 34 (MDM34, P53083); Phosphatidate cytidylyltransferase (CDS1, P38221); Mitochondrial distribution and morphology protein 35 (MDM35, O60200); Maintenance of mitochondrial morphology protein 1 (MMM1, P41800); Mitochondrial distribution and morphology protein 10 (MDM10, P18409); Mitochondrial distribution and morphology protein 12 (MDM12, Q92328); Cardiolipin synthase (CMP-forming) (CRD1, Q07560); lipase Cldp1 (CENPK1137D_3078, N1P9W4); transacylase Taz1p (CENPK1137D_1833, N1NWI7)

## Metabolites
(2E)-Hexadecenoyl-CoA; 1-MLCL(0:0/16:0/16:0/16:0); 1-palmitoylglycerol 3-phosphate; 2-MLCL(16:0/16:0/16:0/0:0); CDP-DG(16:0/16:0); CDP-DG(16:1(9Z)/16:1(11Z)); CL(16:1(9Z)/16:1(11Z)/16:1(9Z)/22:1(11Z)); Coenzyme A; Cytidine monophosphate; Cytidine triphosphate; Glycerol 3-phosphate; Glycerone phosphate; Hydrogen Ion; NADP; NADPH; PA(16:1(9Z)/16:1(11Z)); PG(16:1(9Z)/16:1(11Z)); PGP(16:1(9Z)/16:1(11Z)); Palmityl-CoA; Phosphate; Pyrophosphate; Water

## References
PMID 24184646, PMID 8196651, PMID 7961476, PMID 15210723, PMID 7476212, PMID 8789261, PMID 9169874, PMID 11544256, PMID 8196765, PMID 24374639, PMID 7608137, PMID 1332308, PMID 8972579